# Fluorobenzoate degradation - Methanosarcina siciliae HI350
KEGG pathway msz00364
Organism: Methanosarcina siciliae HI350 (Prokaryotes > Archaea > Methanobacteriota > Methanosarcina)
The steps and any description are KEGG's general ones. This genome's genes are matched to them by orthology.
Class: Metabolism > Xenobiotics biodegradation and metabolism

Reactions:
  5-Fluoromuconolactone => 2-Maleylacetate. 5-Fluoromuconolactone + H2O <=> 2-Maleylacetate + Hydrofluoric acid (R08120, EC 3.1.1.45). Catalysed by carboxymethylenebutenolidase: MSSIH_1929.
  4-Fluoromuconolactone => 2-Maleylacetate. 4-Fluoromuconolactone + H2O <=> 2-Maleylacetate + Hydrofluoric acid (R08121, EC 3.1.1.45). Catalysed by carboxymethylenebutenolidase: MSSIH_1929.
